AGORA2 Lactobacillus paracasei Lc 10: Pyruvate metabolism
Organism: Lactobacillus paracasei Lc 10
23 reactions and 40 genes.
Reactions are grouped by the subsystem they have in other AGORA2 strains.

1. aldehyde dehydrogenase (aminoacetaldehyde, nad[c]), EC 1.2.1.3
   Aminoacetaldehyde + H2O + NAD+ ⇌ Glycine + 2 H+ + NADH  (cytoplasm)
   Genes: WP_003605981.1

2. Acyl-CoA hydrolase
   Acyl coenzyme A + H2O ⇌ R total + CoA + 2 H+  (cytoplasm)
   Genes: LCALC10_RS04480

3. (R)-Acetoin racemase
   (R)-Acetoin ⇌ (S)-Acetoin  (cytoplasm)
   Genes: WP_003564711.1 or LCALC10_RS05875

4. alcohol dehydrogenase (glycerol), EC 1.1.1.1
   D-Glyceraldehyde + H+ + NADH ⇌ Glycerol + NAD+  (cytoplasm)
   Genes: LCALC10_RS10185 or LCALC10_RS03420 or WP_003593500.1

5. alcohol dehydrogenase (butanol), EC 1.1.1.-
   butanol + NAD+ ⇌ Butanal + H+ + NADH  (cytoplasm)
   Genes: unknown gene and (WP_003605720.1 or LCALC10_RS03750)

6. Dihydroxyacetone phosphotransferase, EC 2.7.1.121
   glycerone + Phosphoenolpyruvate → Dihydroxyacetone phosphate + Pyruvate  (cytoplasm)
   Genes: LCALC10_RS11390 or LCALC10_RS11390 or LCALC10_RS11385 or LCALC10_RS11380

7. 2-aceto-2-hydroxybutanoate synthase, EC 2.2.1.6
   2-Oxobutanoate + H+ + Pyruvate → (S)-2-Aceto-2-hydroxybutanoate + CO2  (cytoplasm)
   Genes: WP_003570709.1

8. D-Lactate Dehydrogenase, EC 1.1.1.28
   D-lactate + NAD+ ⇌ H+ + NADH + Pyruvate  (cytoplasm)
   Genes: LCALC10_RS12755 or LCALC10_RS03595 or LCALC10_RS03595 or LCALC10_RS12755

9. pyruvate formate lyase, EC 2.3.1.54
   CoA + Pyruvate → Acetyl-CoA + Formate  (cytoplasm)
   Genes: LCALC10_RS06845 or LCALC10_RS06840

10. acetaldehyde dehydrogenase (acetylating), EC 1.2.1.10
   Acetaldehyde + CoA + NAD+ ⇌ Acetyl-CoA + H+ + NADH  (cytoplasm)
   Genes: LCALC10_RS10185

11. Acetyl-CoA:carbon-dioxide ligase (ADP-forming), EC 6.4.1.2
   Acetyl-CoA + Carboxybiotin-carboxyl-carrier protein → Holocarboxylase (biotin covalent bound to Lys residue of apoC) + Malonyl-CoA  (cytoplasm)
   Genes: LCALC10_RS03815 and LCALC10_RS03820

12. phosphotransacetylase, EC 2.3.1.8
   Acetyl-CoA + phosphate ⇌ Acetyl phosphate + CoA  (cytoplasm)
   Genes: WP_003574311.1 or LCALC10_RS08980

13. acetate kinase, EC 2.7.2.1
   Acetate + ATP ⇌ Acetyl phosphate + ADP  (cytoplasm)
   Genes: WP_003583008.1 or WP_003566891.1 or LCALC10_RS12650 or LCALC10_RS03550

14. pyruvate oxidase, EC 1.2.2.2
   H2O + Pyruvate + Ubiquinone-8 → Acetate + CO2 + Ubiquinol-8  (cytoplasm)
   Genes: LCALC10_RS11325

15. pyruvate oxidase, EC 1.2.3.3
   H+ + O2 + phosphate + Pyruvate → Acetyl phosphate + CO2 + Hydrogen peroxide  (cytoplasm)
   Genes: WP_003605371.1 or WP_003605737.1 or LCALC10_RS03665 or LCALC10_RS05105

16. D-Lactate dehydrogenase irreversible, EC 1.1.2.4, 1.1.2.5
   2 Ferricytochrome c + D-lactate → 2 Ferrocytochrome C + 2 H+ + Pyruvate  (cytoplasm)
   Genes: LCALC10_RS03595 or LCALC10_RS12755

17. Lactaldehyde Dehydrogenase, EC 1.2.1.22
   H2O + (S)-lactaldehyde + NAD+ → 2 H+ + L-lactate + NADH  (cytoplasm)
   Genes: LCALC10_RS02415

18. S lactate acetaldehyde lyase formate forming
   L-lactate → Acetaldehyde + Formate  (cytoplasm)
   Genes: LCALC10_RS13360 or LCALC10_RS12125

19. L-Lactate dehydrogenase, irreversible
   2 Ferricytochrome c + L-lactate → 2 Ferrocytochrome C + 2 H+ + Pyruvate  (cytoplasm)
   Genes: LCALC10_RS10860 or WP_003662706.1 or LCALC10_RS07305 or WP_003563599.1 or LCALC10_RS01875 or LCALC10_RS01600

20. L-Lactate dehydrogenase (ubiquinone), EC 1.1.2.3
   L-lactate + Ubiquinone-8 → Pyruvate + Ubiquinol-8  (cytoplasm)
   Genes: LCALC10_RS07305 or WP_003662706.1 or LCALC10_RS10860 or LCALC10_RS01875 or LCALC10_RS01600 or WP_003563599.1

21. L-Lactate dehydrogenase (menaquinone), EC 1.1.2.3
   L-lactate + Menaquinone 8 → Menaquinol 8 + Pyruvate  (cytoplasm)
   Genes: LCALC10_RS01875 or LCALC10_RS01600 or WP_003563599.1 or LCALC10_RS07305 or WP_003662706.1 or LCALC10_RS10860

22. D-lactate dehydrogenase, EC 1.1.2.4
   D-lactate + Ubiquinone-8 → Pyruvate + Ubiquinol-8  (cytoplasm)
   Genes: LCALC10_RS12755 or LCALC10_RS03595

23. Malic Enzyme (NADP), EC 1.1.1.40
   L-malate + NADP+ → CO2 + NADPH + Pyruvate  (cytoplasm)
   Genes: LCALC10_RS00645